One subsystem of Path2Models BMID000000141531, a genome-scale metabolic model of Methylotenera sp. (strain 301): 5 reactions and 2 genes.
The model assigns no subsystems; reactions are grouped by the KEGG pathway of their KEGG reaction, so a group may be only a fragment of its pathway. Arrows are two-way because the pipeline did not curate directions.

1. biphenyl,NADH2:oxygen oxidoreductase (2,3-hydroxylating), EC 1.14.12.18
   H(+) + NADH(2-) + biphenyl + dioxygen <=> (1S,2R)-3-phenylcyclohexa-3,5-diene-1,2-diol + NAD(+)  (intracellular)
   Genes: M301_0845

2. biphenyl,NADH:oxygen oxidoreductase (2,3-hydroxylating), EC 1.14.12.18
   H(+) + biphenyl + dioxygen + NADPH <=> (1S,2R)-3-phenylcyclohexa-3,5-diene-1,2-diol + NADP(+)  (intracellular)
   Genes: M301_0845

3. R05262, EC 1.14.12.18
   H(+) + dioxygen + NADPH + 4-chlorobiphenyl <=> NADP(+) + (1S,2R)-3-(4-chlorophenyl)cyclohexa-3,5-diene-1,2-diol  (intracellular)
   Genes: M301_0845

4. biphenyl,NADH:oxygen oxidoreductase (2,3-hydroxylating), EC 1.14.12.18
   H(+) + NADH(2-) + dioxygen + 4-chlorobiphenyl <=> (1S,2R)-3-(4-chlorophenyl)cyclohexa-3,5-diene-1,2-diol + NAD(+)  (intracellular)
   Genes: M301_0845

5. R03966, EC 5.3.2.-, 5.3.2.6
   (3E)-2-oxohex-3-enedioate <=> (3E)-2-oxohex-3-enedioate  (intracellular)
   Genes: M301_0709

Subsystem: Dioxin degradation